# Peptidoglycan biosynthesis - Curtobacterium sp. YC1
KEGG pathway cuy00550
Organism: Curtobacterium sp. YC1 (Prokaryotes > Bacteria > Actinomycetota > Curtobacterium)
Genes are placed on KEGG's reference pathway by orthology. The organism may not use every step.
Only part of this genome's gene assignments is listed here.
Class: Metabolism > Glycan biosynthesis and metabolism

## Reactions
- UDP-N-acetylmuramate => UDP-N-acetylmuramoyl-L-alanine. ATP + UDP-N-acetylmuramate + L-Alanine <=> ADP + Orthophosphate + UDP-N-acetylmuramoyl-L-alanine (R03193, EC 6.3.2.8). Catalysed by UDP-N-acetylmuramate--alanine ligase: murC (I8920_06340).
- UDPMurNAc(oyl-L-Ala-D-gamma-Glu-L-Lys-D-Ala-D-Ala) + di-trans,poly-cis-Undecaprenyl phosphate => MurAc(oyl-L-Ala-D-gamma-Glu-L-Lys-D-Ala-D-Ala)-diphospho-undecaprenol. UDPMurNAc(oyl-L-Ala-D-gamma-Glu-L-Lys-D-Ala-D-Ala) + di-trans,poly-cis-Undecaprenyl phosphate <=> UMP + MurAc(oyl-L-Ala-D-gamma-Glu-L-Lys-D-Ala-D-Ala)-diphospho-undecaprenol (R05629, EC 2.7.8.13). Catalysed by phospho-N-acetylmuramoyl-pentapeptide-transferase: I8920_06320.
- MurAc(oyl-L-Ala-D-gamma-Glu-L-Lys-D-Ala-D-Ala)-diphospho-undecaprenol => Undecaprenyl-diphospho-N-acetylmuramoyl-(N-acetylglucosamine)-L-alanyl-gamma-D-glutamyl-L-lysyl-D-alanyl-D-alanine. MurAc(oyl-L-Ala-D-gamma-Glu-L-Lys-D-Ala-D-Ala)-diphospho-undecaprenol + UDP-N-acetyl-alpha-D-glucosamine <=> Undecaprenyl-diphospho-N-acetylmuramoyl-(N-acetylglucosamine)-L-alanyl-gamma-D-glutamyl-L-lysyl-D-alanyl-D-alanine + UDP (R05662, EC 2.4.1.227). Catalysed by UDP-N-acetylglucosamine--N-acetylmuramyl-(pentapeptide) pyrophosphoryl-undecaprenol N-acetylglucosamine transferase: murG (I8920_06335).
- UDP-N-acetylmuramoyl-L-alanyl-D-glutamyl-6-carboxy-L-lysyl-D-alanyl-D-alanine + di-trans,poly-cis-Undecaprenyl phosphate => Undecaprenyl-diphospho-N-acetylmuramoyl-L-alanyl-D-glutamyl-meso-2,6-diaminopimeloyl-D-alanyl-D-alanine. UDP-N-acetylmuramoyl-L-alanyl-D-glutamyl-6-carboxy-L-lysyl-D-alanyl-D-alanine + di-trans,poly-cis-Undecaprenyl phosphate <=> UMP + Undecaprenyl-diphospho-N-acetylmuramoyl-L-alanyl-D-glutamyl-meso-2,6-diaminopimeloyl-D-alanyl-D-alanine (R05630, EC 2.7.8.13). Catalysed by phospho-N-acetylmuramoyl-pentapeptide-transferase: I8920_06320.
- Undecaprenyl-diphospho-N-acetylmuramoyl-L-alanyl-D-glutamyl-meso-2,6-diaminopimeloyl-D-alanyl-D-alanine => Undecaprenyl-diphospho-N-acetylmuramoyl-(N-acetylglucosamine)-L-alanyl-D-glutamyl-meso-2,6-diaminopimeloyl-D-alanyl-D-alanine. Undecaprenyl-diphospho-N-acetylmuramoyl-L-alanyl-D-glutamyl-meso-2,6-diaminopimeloyl-D-alanyl-D-alanine + UDP-N-acetyl-alpha-D-glucosamine <=> Undecaprenyl-diphospho-N-acetylmuramoyl-(N-acetylglucosamine)-L-alanyl-D-glutamyl-meso-2,6-diaminopimeloyl-D-alanyl-D-alanine + UDP (R05032, EC 2.4.1.227). Catalysed by UDP-N-acetylglucosamine--N-acetylmuramyl-(pentapeptide) pyrophosphoryl-undecaprenol N-acetylglucosamine transferase: murG.

## Other genes on the map
- I8920_00090: penicillin-binding protein 2 [K05364]
